One subsystem of Bacteroides uniformis ATCC 8492 (zimmmermann-kogadeeva-group/GEMsembler), a genome-scale metabolic model of Bacteroides uniformis ATCC 8492: 5 reactions and 4 genes.

1. N-acetylglutamate synthase, EC 2.3.1.1
   Acetyl-CoA + L-glutamate(1-) → N-acetyl-L-glutamate(2-) + CoA + H+  (cytoplasm)
   Genes: 411479.10.peg.716

2. Acetylornithine deacetylase, reversible, EC 3.5.1.14, 3.5.1.16
   N(2)-acetyl-L-ornithine + H2O ⇌ acetate + Ornithine  (cytoplasm)
   Genes: 411479.1.peg.3326

3. N-acetyl-g-glutamyl-phosphate reductase, EC 1.2.1.38
   2-acetamido-5-oxopentanoate + NADP+ + phosphate ⇌ N-acetyl-L-gamma-glutamyl phosphate(3-) + H+ + NADPH  (cytoplasm)
   Genes: 411479.10.peg.718

4. Arginase, EC 3.5.3.1
   L-argininium(1+) + H2O → Ornithine + Urea  (cytoplasm)
   Genes: 411479.1.peg.1111
   KEGG R00551

5. L-Glutamate 5-Semialdehyde Dehydratase (Spontaneous)
   L-Glutamate 5-semialdehyde → 1-Pyrroline-5-carboxylate + H2O + H+  (cytoplasm)
   KEGG R03314

Subsystem: Urea cycle